Murein Biosynthesis in Enterobacter lignolyticus SCF1
Subsystem of EMBL GEMs Enterobacter lignolyticus SCF1, a genome-scale metabolic model of Enterobacter lignolyticus SCF1. It holds 12 reactions and 12 genes.
The model file names no subsystems; reactions are grouped by the subsystem or pathway that their identifiers have in BiGG, VMH, KEGG or MetaCyc, so a group may be only a fragment of its pathway.

- H2O + Two linked disacharide pentapeptide and tripeptide murein units (uncrosslinked, middle of chain) → D-Alanine + Two linked disacharide tetrapeptide and tripeptide murein units (uncrosslinked, middle of chain) in the periplasm. Murein D,D-carboxypeptidase (murein5p3p) (periplasm) (EC 3.4.16.4), encoded by WP_013364545.1 or WP_013366953.1 or WP_013367140.1 or WP_044612095.1.
- H2O + Two linked disacharide tetrapeptide and tripeptide murein units (uncrosslinked, middle of chain) → D-Alanine + Two linked disacharide tripeptide murein units (uncrosslinked, middle of chain) in the periplasm. Murein L,D-carboxypeptidase (murein4p3p) (periplasm) (EC 3.4.17.13), no gene assigned.
- 2 Undecaprenyl-diphospho-N-acetylmuramoyl-(N-acetylglucosamine)-L-ala-D-glu-meso-2,6-diaminopimeloyl-D-ala-D-ala [cytosol] → 2 H+ [cytosol] + 2 Undecaprenyl diphosphate [cytosol] + Two linked disacharide pentapeptide murein units (uncrosslinked, middle of chain) [periplasm]. Murein polymerizing transglycosylase, encoded by WP_013364394.1 or WP_013364521.1 or WP_013365244.1 or WP_013367551.1 or (WP_013364394.1 and WP_013366704.1) or (WP_013365244.1 and WP_013366704.1) or (WP_013366704.1 and WP_013367551.1).
- Two linked disacharide pentapeptide murein units (uncrosslinked, middle of chain) → D-Alanine + Two disacharide linked murein units, pentapeptide crosslinked tetrapeptide (A2pm->D-ala) (middle of chain) in the periplasm. Murein crosslinking transpeptidase 1A:(A2pm->D-ala) (periplasm), encoded by WP_013364394.1 or WP_013365913.1 or WP_013367137.1 or WP_013367551.1 or WP_013367607.1.
- H2O + Two disacharide linked murein units, pentapeptide crosslinked tetrapeptide (A2pm->D-ala) (middle of chain) → D-Alanine + Two disacharide linked murein units, tetrapeptide corsslinked tetrapeptide (A2pm->D-ala) (middle of chain) in the periplasm. Murein D,D-carboxypeptidase (murein5px4p) (periplasm) (EC 3.4.16.4), encoded by WP_013364545.1 or WP_013366953.1 or WP_013367140.1 or WP_044612095.1.
- H2O + Two disacharide linked murein units, pentapeptide crosslinked tetrapeptide (A2pm->D-ala) (middle of chain) → D-Alanyl-D-alanine + Two disacharide linked murein units, tripeptide crosslinked tetrapeptide (A2pm->D-ala) (middle of chain) in the periplasm. Murein L,D-carboxypeptidase (murein5px4p) (periplasm) (EC 3.4.17.13), no gene assigned.
- Two linked disacharide pentapeptide murein units (uncrosslinked, middle of chain) → D-Alanyl-D-alanine + Two disacharide linked murein units, pentapeptide corsslinked tripeptide (A2pm->A2pm) (middle of chain) in the periplasm. Murein crosslinking transpeptidase 1B:(A2pm->A2pm) (periplasm), encoded by WP_013364394.1 or WP_013367551.1.
- H2O + Two linked disacharide pentapeptide murein units (uncrosslinked, middle of chain) → D-Alanine + Two linked disacharide pentapeptide and tetrapeptide murein units (uncrosslinked, middle of chain) in the periplasm. Murein D,D-carboxypeptidase (murein5p5p) (periplasm) (EC 3.4.16.4), encoded by WP_013364545.1 or WP_013366953.1 or WP_013367140.1 or WP_044612095.1.
- H2O + Two linked disacharide pentapeptide and tetrapeptide murein units (uncrosslinked, middle of chain) → D-Alanine + Two linked disacharide tetrapeptide murein units (uncrosslinked, middle of chain) in the periplasm. Murein D,D-carboxypeptidase (murein5p4p) (periplasm) (EC 3.4.16.4), encoded by WP_013364545.1 or WP_013366953.1 or WP_013367140.1 or WP_044612095.1.
- Undecaprenyl-diphospho-N-acetylmuramoyl-(N-acetylglucosamine)-L-ala-D-glu-meso-2,6-diaminopimeloyl-D-ala-D-ala [cytosol] + Two linked disacharide pentapeptide murein units (uncrosslinked, middle of chain) [periplasm] → H+ [cytosol] + Undecaprenyl diphosphate [cytosol] + Three linked disacharide pentapeptide murein units (uncrosslinked, middle of chain) [periplasm]. Murein polymerizing transglycosylase 2 (three linked units), encoded by WP_013364394.1 or WP_013364521.1 or WP_013365244.1 or WP_013367551.1 or (WP_013364394.1 and WP_013366704.1) or (WP_013365244.1 and WP_013366704.1) or (WP_013366704.1 and WP_013367551.1).
- Three linked disacharide pentapeptide murein units (uncrosslinked, middle of chain) → 2 D-Alanine + Three disacharide linked murein units (pentapeptide crosslinked tetrapeptide (A2pm->D-ala) tetrapeptide corsslinked tetrapeptide (A2pm->D-ala)) (middle of chain) in the periplasm. Murein crosslinking transpeptidase 1A:(A2pm->D-ala) (periplasm), encoded by WP_013364394.1 or WP_013365913.1 or WP_013367137.1 or WP_013367551.1 or WP_013367607.1.
- H2O + Three disacharide linked murein units (pentapeptide crosslinked tetrapeptide (A2pm->D-ala) tetrapeptide corsslinked tetrapeptide (A2pm->D-ala)) (middle of chain) → D-Alanine + Three disacharide linked murein units (tetrapeptide crosslinked tetrapeptide (A2pm->D-ala) & tetrapeptide corsslinked tetrapeptide (A2pm->D-ala)) (middle of chain) in the periplasm. Murein D,D-carboxypeptidase (murein5px4px4p) (periplasm) (EC 3.4.16.4), encoded by WP_013364545.1 or WP_013366953.1 or WP_013367140.1 or WP_044612095.1.